One subsystem of FP (mendessoares/MMinte), a genome-scale metabolic model of an organism or community that the file does not name: 9 reactions and 11 genes.
The model file names no subsystems; reactions are grouped by the subsystem or pathway that their identifiers have in BiGG, VMH, KEGG or MetaCyc, so a group may be only a fragment of its pathway.

reaction | equation | compartment | EC | gene rule | PMID
aspartate kinase | asp-L + ATP C10H12N5O13P3 ⇌ 4-Phospho-L-aspartate + ADP C10H12N5O10P2 | cytosol | 2.7.2.4 | FAEPRAA2165_02142 or FAEPRAA2165_02310 | -
dihydrodipicolinate synthase | L-Aspartate 4-semialdehyde [cytosol] + Pyruvate [[] → 2,3-Dihydrodipicolinate [cytosol] + 2 H2O [cytosol] + H+ [cytosol] | several | - | FAEPRAA2165_02313 | -
dihydrodipicolinate reductase (NADPH) | 2,3-Dihydrodipicolinate + H+ + NADPH → NADP+ + 2,3,4,5-Tetrahydrodipicolinate | cytosol | 1.3.1.26 | FAEPRAA2165_02312 | -
homoserine kinase | ATP C10H12N5O13P3 + hom-L → ADP C10H12N5O10P2 + H+ + O-Phospho-L-homoserine | cytosol | 2.7.1.39 | FAEPRAA2165_02143 | -
threonine synthase | H2O + O-Phospho-L-homoserine → Phosphate + thr-L | cytosol | 4.2.3.1 | FAEPRAA2165_02385 | -
succinyl-diaminopimelate desuccinylase | H2O + N-Succinyl-LL-2,6-diaminoheptanedioate → 26dap-LL + Succinate | cytosol | 3.5.1.18 | FAEPRAA2165_00044 | -
diaminopimelate epimerase | 26dap-LL ⇌ Meso-2,6-Diaminoheptanedioate | cytosol | 5.1.1.7 | FAEPRAA2165_01393 | -
diaminopimelate decarboxylase | Meso-2,6-Diaminoheptanedioate + H+ → CO2 + lys-L | cytosol | 4.1.1.20 | FAEPRAA2165_02177 | -
lysine decarboxylase | H+ + lys-L → 1,5-Diaminopentane + CO2 | cytosol | 4.1.1.18 | FAEPRAA2165_01521 or FAEPRAA2165_01732 | -

Subsystem: Threonine and Lysine Metabolism